One subsystem of AGORA2 Salmonella enterica subsp enterica serovar Enteritidis str 561362 9 7, a genome-scale metabolic model of Salmonella enterica subsp enterica serovar Enteritidis str 561362 9 7, version 2.01: 4 reactions and 3 genes.

1. Dimethylallyltranstransferase, EC 2.5.1.1
   Dimethylallyl diphosphate + Isopentenyl diphosphate -> Geranyl diphosphate + Diphosphate  (cytosol)
   Genes: unknown genes and SEEE6297_RS36285 and SEEE6297_RS45510

2. Geranyltranstransferase, EC 2.5.1.10
   Geranyl diphosphate + Isopentenyl diphosphate -> Farnesyl diphosphate + Diphosphate  (cytosol)
   Genes: unknown genes and SEEE6297_RS36285 and SEEE6297_RS45510

3. Farnesyltranstransferase, EC 2.5.1.29
   Farnesyl diphosphate + Isopentenyl diphosphate -> 2-trans,6-trans,10-trans-geranylgeranyl diphosphate(3-) + Diphosphate  (cytosol)
   Genes: SEEE6297_RS45510

4. Farnesyltranstransferase (Trans, Trans, Cis-Geranylgeranyl Diphosphate-Generating), EC 2.5.1.-
   Farnesyl diphosphate + Isopentenyl diphosphate -> Diphosphate + trans,trans,cis-Geranylgeranyl diphosphate  (cytosol)
   Genes: SEEE6297_RS25840

Subsystem: Cholesterol metabolism